Lreuteri_530 (Lactobacillus_reuteri_MM41A_GEM): Transport, Vacuolar
Organism: an organism that the file does not name
5 reactions and 6 genes.
The model file names no subsystems; reactions are grouped by the subsystem or pathway that their identifiers have in BiGG, VMH, KEGG or MetaCyc, so a group may be only a fragment of its pathway.

reaction | equation | compartment | EC | gene rule | PMID
LYSt6: L-lysine transport in/out via proton symport | H+ [extracellular space] + L-Lysine [extracellular space] <=> H+ [cytosol] + L-Lysine [cytosol] | several | - | RLRE00213 [LAR_RS08040] | -
TYRt6: L-tyrosine transport in/out via proton symport | H+ [extracellular space] + L-Tyrosine [extracellular space] <=> H+ [cytosol] + L-Tyrosine [cytosol] | several | - | RLRE01097 [LAR_RS00865] or RLRE00045 [LAR_RS09680] | -
ASNt6: L-asparagine transport in/out via proton symport | L-Asparagine [extracellular space] + H+ [extracellular space] <=> L-Asparagine [cytosol] + H+ [cytosol] | several | - | unknown gene | -
LEUt6: L-leucine transport in/out via proton symport | H+ [extracellular space] + L-Leucine [extracellular space] <=> H+ [cytosol] + L-Leucine [cytosol] | several | - | RLRE00027 [LAR_RS09570] or RLRE01221 [LAR_RS00610] or RLRE01222 [LAR_RS00605] | -
ILEt6: L-isoeucine transport in/out via proton symport | H+ [extracellular space] + L-Isoleucine [extracellular space] <=> H+ [cytosol] + L-Isoleucine [cytosol] | several | - | RLRE00027 [LAR_RS09570] or RLRE01221 [LAR_RS00610] or RLRE01222 [LAR_RS00605] | -